Glycerophospholipid metabolism in Staphylococcus epidermidis VCU045 (part 1 of 2)
Subsystem of AGORA2 Staphylococcus epidermidis VCU045, a genome-scale metabolic model of Staphylococcus epidermidis VCU045, version 2.01. It holds 172 reactions and 65 genes.

reaction | equation | compartment | EC | gene rule | PMID
AGLPET: Alkyl Acylglycerol Phosphoethanolamine Transferase | 1-alkyl 2-acylglycerol + CDP-ethanolamine(1-) + H+ -> 1-alkyl 2-acylglycerol 3-phosphoethanolamine + CMP + H2O | cytosol | - | SEVCU045_RS02160 or WP_002446226.1 | -
AIHPDCOATA: 14-methyl-hexa-decanoyl-ACP[acyl-carrier-protein] transferase | 14-methyl-hexa-decanoyl-ACP + CoA <-> acyl carrier protein + fa12coa,Anteiso-C17:0 CoA Anteisoheptadecanoyl-CoA | cytosol | 2.3.1.180 | SEVCU045_RS07185 or WP_002469385.1 | -
2MBCOATA: 2-methylbutanoyl-CoA[acyl-carrier-protein] transferase | 2-methylbutanoyl-CoA(4-) + acyl carrier protein <-> 2-methylbutanoyl-ACP,2-methylbutyryl-ACP + CoA | cytosol | 2.3.1.180 | WP_002469385.1 or SEVCU045_RS07185 | -
AIPDCOATA: 12-methyl-tetra-decanoyl-ACP[acyl-carrier-protein] transferase | 12-methyl-tetra-decanoyl-ACP + CoA <-> acyl carrier protein + fa4coa,Anteiso-C15:0 CoA Anteisopentadecanoyl-CoA | cytosol | 2.3.1.180 | WP_002469385.1 or SEVCU045_RS07185 | -
IBCOATA: 2-methylpropionyl-CoA[acyl-carrier-protein] transferase | acyl carrier protein + isobutyryl-CoA(4-) <-> 2-methylpropionyl-ACP,isobutyryl-ACP + CoA | cytosol | 2.3.1.180 | SEVCU045_RS07185 or WP_002469385.1 | -
IHDCOATA: 14-methyl-pentadecanoyl-ACP[acyl-carrier-protein] transferase | 14-methyl-pentadecanoyl-ACP + CoA <-> acyl carrier protein + fa6coa,Iso-C16:0 CoA Isohexadecanoyl-CoA | cytosol | 2.3.1.180 | WP_002469385.1 or SEVCU045_RS07185 | -
IHPDCOATA: 15-methyl-hexa-decanoyl-ACP[acyl-carrier-protein] transferase | 15-methyl-hexa-decanoyl-ACP + CoA <-> acyl carrier protein + fa11coa, Iso-C17:0 CoA Isoheptadecanoyl-CoA | cytosol | 2.3.1.180 | SEVCU045_RS07185 or WP_002469385.1 | -
IPDCOATA: 13-methyl-tetra-decanoyl-ACP[acyl-carrier-protein] transferase | 13-methyl-tetra-decanoyl-ACP + CoA <-> acyl carrier protein + fa3coa,Iso-C15:0 CoA Isopentadecanoyl-CoA | cytosol | 2.3.1.180 | WP_002469385.1 or SEVCU045_RS07185 | -
ITDCOATA: 12-methyl-tridecanoyl-ACP[acyl-carrier-protein] transferase | 12-methyl-tridecanoyl-ACP + CoA <-> acyl carrier protein + fa1coa,Iso-C14:0 CoA Isotetradecanoyl-CoA | cytosol | 2.3.1.180 | SEVCU045_RS07185 or WP_002469385.1 | -
IVCOATA: 3-methylbutanoyl-CoA[acyl-carrier-protein] transferase | acyl carrier protein + Isovaleryl-CoA <-> 3-methylbutanoyl-ACP,isovaleryl-ACP + CoA | cytosol | 2.3.1.180 | SEVCU045_RS07185 or WP_002469385.1 | -
PMTCOATA: hexadecanoyl-ACP[acyl-carrier-protein] transferase | CoA + Palmitoyl-ACP (n-C16:0ACP) <-> acyl carrier protein + Palmitoyl-CoA (n-C16:0CoA) | cytosol | 2.3.1.180 | WP_002469385.1 or SEVCU045_RS07185 | -
STCOATA: stearyl-ACP[acyl-carrier-protein] transferase | CoA + Octadecanoyl-ACP (n-C18:0ACP) <-> acyl carrier protein + Stearoyl-CoA (n-C18:0CoA) | cytosol | 2.3.1.180 | WP_002469385.1 or SEVCU045_RS07185 | -
TDCOATA: tetradecanoyl-ACP[acyl-carrier-protein] transferase | CoA + Myristoyl-ACP (n-C14:0ACP) <-> acyl carrier protein + Tetradecanoyl-CoA (n-C14:0CoA) | cytosol | 2.3.1.180 | SEVCU045_RS07185 or WP_002469385.1 | -
ACOAAGPAT140: myristoyl-1-acylglycerol-3-phosphate O-acyltransferase | 1-tetradecanoyl-sn-glycerol 3-phosphate + Tetradecanoyl-CoA (n-C14:0CoA) -> CoA + 1,2-ditetradecanoyl-sn-glycerol 3-phosphate | cytosol | 2.3.1.51 | SEVCU045_RS08905 or EQW00_RS05675 | -
DASYN140: CDP-diacylglycerol synthetase (n-C14:0) | CTP + H+ + 1,2-ditetradecanoyl-sn-glycerol 3-phosphate -> CDP-1,2-ditetradecanoylglycerol + Diphosphate | cytosol | 2.7.7.41 | SEVCU045_RS07330 or EQW00_RS07940 | -
PGSA140: Phosphatidylglycerol synthase (n-C14:0) | CDP-1,2-ditetradecanoylglycerol + Glycerol 3-phosphate -> CMP + H+ + Phosphatidylglycerophosphate (ditetradecanoyl, n-C14:0) | cytosol | 2.7.8.5 | SEVCU045_RS07440 or pgsA | -
ACOAAGPAT180: stearoyl-1-acylglycerol-3-phosphate O-acyltransferase | 1-octadecanoyl-sn-glycerol 3-phosphate + Stearoyl-CoA (n-C18:0CoA) -> CoA + 1,2-dioctadecanoyl-sn-glycerol 3-phosphate | cytosol | 2.3.1.51 | SEVCU045_RS08905 or EQW00_RS05675 | -
DASYN180: CDP-diacylglycerol synthetase (n-C18:0) | CTP + H+ + 1,2-dioctadecanoyl-sn-glycerol 3-phosphate -> CDP-1,2-dioctadecanoylglycerol + Diphosphate | cytosol | 2.7.7.41 | SEVCU045_RS07330 or EQW00_RS07940 | -
PGSA180: Phosphatidylglycerol synthase (n-C18:0) | CDP-1,2-dioctadecanoylglycerol + Glycerol 3-phosphate -> CMP + H+ + Phosphatidylglycerophosphate (dioctadecanoyl, n-C18:0) | cytosol | 2.7.8.5 | SEVCU045_RS07440 or pgsA | -
PGPP180: phosphatidylglycerol phosphate phosphatase (n-C18:0) | H2O + Phosphatidylglycerophosphate (dioctadecanoyl, n-C18:0) -> Phosphatidylglycerol (dioctadecanoyl, n-C18:0) + phosphate | cytosol | 3.1.3.27 | - | -
CLPNS180: stearoyl-cardiolipin synthase | 2 Phosphatidylglycerol (dioctadecanoyl, n-C18:0) <-> cardiolipin (tetraoctadecanoyl, n-C18:0) + Glycerol | cytosol | 2.7.8.- | SEVCU045_RS07610 or SEVCU045_RS01430 | -
CLPNS140: myristoyl-cardiolipin synthase | 2 Phosphatidylglycerol (ditetradecanoyl, n-C14:0) <-> cardiolipin (tetratetradecanoyl, n-C14:0) + Glycerol | cytosol | 2.7.8.- | SEVCU045_RS07610 or SEVCU045_RS01430 | -
CLPNS160: palmitoyl-cardiolipin synthase | 2 Phosphatidylglycerol (dihexadecanoyl, n-C16:0) <-> cardiolipin (tetrahexadecanoyl, n-C16:0) + Glycerol | cytosol | 2.7.8.- | SEVCU045_RS07610 or SEVCU045_RS01430 | -
CLPNSAI15: anteisopentadecanoyl-cardiolipin synthase | 2 Phosphatidylglycerol (12-methyl-tetradecanoyl, anteiso-C15) <-> cardiolipin (12-methyl-tetradecanoyl, anteiso-C15) + Glycerol | cytosol | 2.7.8.- | SEVCU045_RS01430 or SEVCU045_RS07610 | -
CLPNSAI17: anteisoheptadecanoyl-cardiolipin synthase | 2 Phosphatidylglycerol (14-methyl-hexadecanoyl, anteiso-C17) <-> cardiolipin (14-methyl-hexadecanoyl, anteiso-C17) + Glycerol | cytosol | 2.7.8.- | SEVCU045_RS01430 or SEVCU045_RS07610 | -
CLPNSI14: isotetradecanoyl-cardiolipin synthase | 2 Phosphatidylglycerol (12-methyltridecanoyl, iso-C14) <-> cardiolipin (12-methyl-tridecanoyl, iso-C14) + Glycerol | cytosol | 2.7.8.- | SEVCU045_RS07610 or SEVCU045_RS01430 | -
CLPNSI15: isopentadecanoyl-cardiolipin synthase | 2 Phosphatidylglycerol (13-methyltetradecanoyl, iso-C15) <-> cardiolipin (13-methyl-tetradecanoyl, iso-C15) + Glycerol | cytosol | 2.7.8.- | SEVCU045_RS01430 or SEVCU045_RS07610 | -
CLPNSI16: isohexadecanoyl-cardiolipin synthase | 2 Phosphatidylglycerol (14-methylpentadecanoyl, iso-C16) <-> cardiolipin (14-methyl-pentadecanoyl, iso-C16) + Glycerol | cytosol | 2.7.8.- | SEVCU045_RS01430 or SEVCU045_RS07610 | -
CLPNSI17: isoheptadecanoyl-cardiolipin synthase | 2 Phosphatidylglycerol (15-methyl-hexadecanoyl, iso-C17) <-> cardiolipin (15-methyl-hexadecanoyl, iso-C17) + Glycerol | cytosol | 2.7.8.- | SEVCU045_RS07610 or SEVCU045_RS01430 | -
GLYCDx: Glycerol dehydrogenase | Glycerol + NAD+ -> glycerone + H+ + NADH | cytosol | 1.1.1.6 | (SEVCU045_RS05590 or EQW00_RS01175) or (SEVCU045_RS05590 or EQW00_RS01175) | -
GLYK: Glycerol Kinase | ATP + Glycerol -> ADP + Glycerol 3-phosphate + H+ | cytosol | 2.7.1.30 | SEVCU045_RS07525 or glpK | -
G3PAT120: glycerol-3-phosphate acyltransferase (C12:0) | Dodecanoyl-ACP (n-C12:0ACP) + Glycerol 3-phosphate -> 1-acyl-sn-glycerol 3-phosphate(2-) + acyl carrier protein | cytosol | 2.3.1.15 | plsY or (SEVCU045_RS07785 and SEVCU045_RS07180) | -
AGPAT120: 1-tetradecanoyl-sn-glycerol 3-phosphate O-acyltransferase (n-C12:0) | 1-acyl-sn-glycerol 3-phosphate(2-) + Dodecanoyl-ACP (n-C12:0ACP) -> acyl carrier protein + 1,2-didodecanoyl-sn-glycerol 3-phosphate | cytosol | 2.3.1.51 | EQW00_RS05675 or SEVCU045_RS08905 | -
DASYN120: CDP-diacylglycerol synthetase (n-C12:0) | CTP + H+ + 1,2-didodecanoyl-sn-glycerol 3-phosphate -> CDP-1,2-didodecanoylglycerol + Diphosphate | cytosol | 2.7.7.41 | SEVCU045_RS07330 or EQW00_RS07940 | -
PGSA120: Phosphatidylglycerol synthase (n-C12:0) | CDP-1,2-didodecanoylglycerol + Glycerol 3-phosphate -> CMP + H+ + Phosphatidylglycerophosphate (didodecanoyl, n-C12:0) | cytosol | 2.7.8.5 | SEVCU045_RS07440 or pgsA | -
LPLIPAL1A120: Lysophospholipase L1 (2-acylglycerophosphotidate, n-C12:0) | 1-acyl-sn-glycerol 3-phosphate(2-) + H2O -> laurate + Glycerol 3-phosphate + H+ | cytosol | 3.1.1.5 | EQW00_RS05520 or SEVCU045_RS08750 or SEVCU045_RS07535 or EQW00_RS07735 | -
G3PAT140: glycerol-3-phosphate acyltransferase (C14:0) | Glycerol 3-phosphate + Myristoyl-ACP (n-C14:0ACP) -> 1-tetradecanoyl-sn-glycerol 3-phosphate + acyl carrier protein | cytosol | 2.3.1.15 | plsY or (SEVCU045_RS07180 and SEVCU045_RS07785) | -
AGPAT140: 1-tetradecanoyl-sn-glycerol 3-phosphate O-acyltransferase (n-C14:0) | 1-tetradecanoyl-sn-glycerol 3-phosphate + Myristoyl-ACP (n-C14:0ACP) -> acyl carrier protein + 1,2-ditetradecanoyl-sn-glycerol 3-phosphate | cytosol | 2.3.1.51 | EQW00_RS05675 or SEVCU045_RS08905 | -
LPLIPAL1A140: Lysophospholipase L1 (2-acylglycerophosphotidate, n-C14:0) | 1-tetradecanoyl-sn-glycerol 3-phosphate + H2O -> Glycerol 3-phosphate + H+ + tetradecanoate (n-C14:0) | cytosol | 3.1.1.5 | EQW00_RS07735 or SEVCU045_RS07535 or SEVCU045_RS08750 or EQW00_RS05520 | -
G3PAT141: glycerol-3-phosphate acyltransferase (C14:1) | Glycerol 3-phosphate + cis-tetradec-7-enoyl-[acyl-carrier protein] (n-C14:1) -> 1-tetradec-7-enoyl-sn-glycerol 3-phosphate + acyl carrier protein | cytosol | 2.3.1.15 | plsY or (SEVCU045_RS07180 and SEVCU045_RS07785) | -
AGPAT141: 1-tetradec-7-enoyl-sn-glycerol 3-phosphate O-acyltransferase (n-C14:1) | 1-tetradec-7-enoyl-sn-glycerol 3-phosphate + cis-tetradec-7-enoyl-[acyl-carrier protein] (n-C14:1) -> acyl carrier protein + 1,2-ditetradec-7-enoyl-sn-glycerol 3-phosphate | cytosol | 2.3.1.51 | SEVCU045_RS08905 or EQW00_RS05675 | -
DASYN141: CDP-diacylglycerol synthetase (n-C14:1) | CTP + H+ + 1,2-ditetradec-7-enoyl-sn-glycerol 3-phosphate -> CDP-1,2-ditetradec-7-enoylglycerol + Diphosphate | cytosol | 2.7.7.41 | SEVCU045_RS07330 or EQW00_RS07940 | -
PGSA141: Phosphatidylglycerol synthase (n-C14:1) | CDP-1,2-ditetradec-7-enoylglycerol + Glycerol 3-phosphate -> CMP + H+ + Phosphatidylglycerophosphate (ditetradec-7-enoyl, n-C14:1) | cytosol | 2.7.8.5 | pgsA or SEVCU045_RS07440 | -
LPLIPAL1A141: Lysophospholipase L1 (2-acylglycerophosphotidate, n-C14:1) | 1-tetradec-7-enoyl-sn-glycerol 3-phosphate + H2O -> Glycerol 3-phosphate + H+ + tetradecenoate (n-C14:1) | cytosol | 3.1.1.5 | EQW00_RS05520 or SEVCU045_RS08750 or SEVCU045_RS07535 or EQW00_RS07735 | -
G3PAT160: glycerol-3-phosphate acyltransferase (C16:0) | Glycerol 3-phosphate + Palmitoyl-ACP (n-C16:0ACP) -> 1-hexadecanoyl-sn-glycerol 3-phosphate + acyl carrier protein | cytosol | 2.3.1.15 | plsY or (SEVCU045_RS07180 and SEVCU045_RS07785) | -
ACOAAGPAT160: palmitoyl-1-acylglycerol-3-phosphate O-acyltransferase | 1-hexadecanoyl-sn-glycerol 3-phosphate + Palmitoyl-CoA (n-C16:0CoA) -> CoA + 1,2-dihexadecanoyl-sn-glycerol 3-phosphate | cytosol | 2.3.1.51 | EQW00_RS05675 or SEVCU045_RS08905 | -
DASYN160: CDP-diacylglycerol synthetase (n-C16:0) | CTP + H+ + 1,2-dihexadecanoyl-sn-glycerol 3-phosphate -> CDP-1,2-dihexadecanoylglycerol + Diphosphate | cytosol | 2.7.7.41 | SEVCU045_RS07330 or EQW00_RS07940 | -
PGSA160: Phosphatidylglycerol synthase (n-C16:0) | CDP-1,2-dihexadecanoylglycerol + Glycerol 3-phosphate -> CMP + H+ + Phosphatidylglycerophosphate (dihexadecanoyl, n-C16:0) | cytosol | 2.7.8.5 | pgsA or SEVCU045_RS07440 | -
AGPAT160: 1-hexadecanoyl-sn-glycerol 3-phosphate O-acyltransferase (n-C16:0) | 1-hexadecanoyl-sn-glycerol 3-phosphate + Palmitoyl-ACP (n-C16:0ACP) -> acyl carrier protein + 1,2-dihexadecanoyl-sn-glycerol 3-phosphate | cytosol | 2.3.1.51 | SEVCU045_RS08905 or EQW00_RS05675 | -
LPLIPAL1A160: Lysophospholipase L1 (2-acylglycerophosphotidate, n-C16:0) | 1-hexadecanoyl-sn-glycerol 3-phosphate + H2O -> Glycerol 3-phosphate + H+ + Hexadecanoate (n-C16:0) | cytosol | 3.1.1.5 | SEVCU045_RS07535 or EQW00_RS07735 or EQW00_RS05520 or SEVCU045_RS08750 | -
G3PAT161: glycerol-3-phosphate acyltransferase (C16:1) | Glycerol 3-phosphate + cis-hexadec-9-enoyl-[acyl-carrier protein] (n-C16:1) -> 1-hexadec-9-enoyl-sn-glycerol 3-phosphate + acyl carrier protein | cytosol | 2.3.1.15 | plsY or (SEVCU045_RS07785 and SEVCU045_RS07180) | -
AGPAT161: 1-hexadec-7-enoyl-sn-glycerol 3-phosphate O-acyltransferase (n-C16:1) | 1-hexadec-9-enoyl-sn-glycerol 3-phosphate + cis-hexadec-9-enoyl-[acyl-carrier protein] (n-C16:1) -> acyl carrier protein + 1,2-dihexadec-9-enoyl-sn-glycerol 3-phosphate | cytosol | 2.3.1.51 | EQW00_RS05675 or SEVCU045_RS08905 | -
DASYN161: CDP-diacylglycerol synthetase (n-C16:1) | CTP + H+ + 1,2-dihexadec-9-enoyl-sn-glycerol 3-phosphate -> CDP-1,2-dihexadec-9-enoylglycerol + Diphosphate | cytosol | 2.7.7.41 | SEVCU045_RS07330 or EQW00_RS07940 | -
PGSA161: Phosphatidylglycerol synthase (n-C16:1) | CDP-1,2-dihexadec-9-enoylglycerol + Glycerol 3-phosphate -> CMP + H+ + Phosphatidylglycerophosphate (dihexadec-9-enoyl, n-C16:1) | cytosol | 2.7.8.5 | SEVCU045_RS07440 or pgsA | -
LPLIPAL1A161: Lysophospholipase L1 (2-acylglycerophosphotidate, n-C16:1) | 1-hexadec-9-enoyl-sn-glycerol 3-phosphate + H2O -> Glycerol 3-phosphate + H+ + Hexadecenoate (n-C16:1) | cytosol | 3.1.1.5 | EQW00_RS07735 or SEVCU045_RS07535 or SEVCU045_RS08750 or EQW00_RS05520 | -
G3PAT180: glycerol-3-phosphate acyltransferase (C18:0) | Glycerol 3-phosphate + Octadecanoyl-ACP (n-C18:0ACP) -> 1-octadecanoyl-sn-glycerol 3-phosphate + acyl carrier protein | cytosol | 2.3.1.15 | plsY or (SEVCU045_RS07785 and SEVCU045_RS07180) | -
AGPAT180: 1-octadecanoyl-sn-glycerol 3-phosphate O-acyltransferase (n-C18:0) | 1-octadecanoyl-sn-glycerol 3-phosphate + Octadecanoyl-ACP (n-C18:0ACP) -> acyl carrier protein + 1,2-dioctadecanoyl-sn-glycerol 3-phosphate | cytosol | 2.3.1.51 | SEVCU045_RS08905 or EQW00_RS05675 | -
PAPA180: Phosphatidate phosphatase (n-C18:0) | H2O + 1,2-dioctadecanoyl-sn-glycerol 3-phosphate -> 1,2-Diacyl-sn-glycerol (dioctadecanoyl, n-C18:0) + phosphate | cytosol | 3.1.3.4 | - | -
DAGK180: diacylglycerol kinase (n-C18:0) | 1,2-Diacyl-sn-glycerol (dioctadecanoyl, n-C18:0) + ATP -> ADP + H+ + 1,2-dioctadecanoyl-sn-glycerol 3-phosphate | cytosol | 2.7.1.107 | SEVCU045_RS03985 or EQW00_RS06400 or WP_001830377.1 | -
LPLIPAL1A180: Lysophospholipase L1 (2-acylglycerophosphotidate, n-C18:0) | 1-octadecanoyl-sn-glycerol 3-phosphate + H2O -> Glycerol 3-phosphate + H+ + octadecanoate (n-C18:0) | cytosol | 3.1.1.5 | EQW00_RS07735 or SEVCU045_RS07535 or SEVCU045_RS08750 or EQW00_RS05520 | -
G3PAT181: glycerol-3-phosphate acyltransferase (C18:1) | Glycerol 3-phosphate + cis-octadec-11-enoyl-[acyl-carrier protein] (n-C18:1) -> 1-octadec-11-enoyl-sn-glycerol 3-phosphate + acyl carrier protein | cytosol | 2.3.1.15 | plsY or (SEVCU045_RS07180 and SEVCU045_RS07785) | -
AGPAT181: 1-octadec-7-enoyl-sn-glycerol 3-phosphate O-acyltransferase (n-C18:1) | 1-octadec-11-enoyl-sn-glycerol 3-phosphate + cis-octadec-11-enoyl-[acyl-carrier protein] (n-C18:1) -> acyl carrier protein + 1,2-dioctadec-11-enoyl-sn-glycerol 3-phosphate | cytosol | 2.3.1.51 | SEVCU045_RS08905 or EQW00_RS05675 | -
DASYN181: CDP-diacylglycerol synthetase (n-C18:1) | CTP + H+ + 1,2-dioctadec-11-enoyl-sn-glycerol 3-phosphate -> CDP-1,2-dioctadec-11-enoylglycerol + Diphosphate | cytosol | 2.7.7.41 | SEVCU045_RS07330 or EQW00_RS07940 | -
PGSA181: Phosphatidylglycerol synthase (n-C18:1) | CDP-1,2-dioctadec-11-enoylglycerol + Glycerol 3-phosphate -> CMP + H+ + Phosphatidylglycerophosphate (dioctadec-11-enoyl, n-C18:1) | cytosol | 2.7.8.5 | pgsA or SEVCU045_RS07440 | -
LPLIPAL1A181: Lysophospholipase L1 (2-acylglycerophosphotidate, n-C18:1) | 1-octadec-11-enoyl-sn-glycerol 3-phosphate + H2O -> Glycerol 3-phosphate + H+ + octadecenoate (n-C18:1) | cytosol | 3.1.1.5 | SEVCU045_RS08750 or EQW00_RS05520 or EQW00_RS07735 or SEVCU045_RS07535 | -
G3PATAI15: anteisopentadecanoyl-glycerol-3-phosphate O-acyltransferase | fa4coa,Anteiso-C15:0 CoA Anteisopentadecanoyl-CoA + Glycerol 3-phosphate + H+ -> 1-anteisopentadecanoyl-sn-glycerol 3-phosphate (12-methyl-tetradecanoyl, anteiso-C15) + CoA | cytosol | 2.3.1.15 | plsY or (SEVCU045_RS07785 and SEVCU045_RS07180) | -
ACOAAGPATAI15: anteisopentadecanoyl-1-acylglycerol-3-phosphate O-acyltransferase | 1-anteisopentadecanoyl-sn-glycerol 3-phosphate (12-methyl-tetradecanoyl, anteiso-C15) + fa4coa,Anteiso-C15:0 CoA Anteisopentadecanoyl-CoA -> CoA + H+ + 1,2-dianteisopentadecanoyl-sn-glycerol 3-phosphate (12-methyl-tetradecanoyl, anteiso-C15) | cytosol | 2.3.1.51 | SEVCU045_RS08905 or EQW00_RS05675 | -
DASYNAI15: anteisopentadecanoyl-phosphatidate cytidylyltransferase | CTP + H+ + 1,2-dianteisopentadecanoyl-sn-glycerol 3-phosphate (12-methyl-tetradecanoyl, anteiso-C15) -> CDP-1,2-dianteisopentadecanoylglycerol (12-methyl-tetradecanoyl, anteiso-C15) + Diphosphate | cytosol | 2.7.7.41 | EQW00_RS07940 or SEVCU045_RS07330 | -
PGSAAI15: anteisopentadecanoyl-CDPdiacylglycerolsn-glycerol-3-phosphate 3-phosphatidyltransferase | CDP-1,2-dianteisopentadecanoylglycerol (12-methyl-tetradecanoyl, anteiso-C15) + Glycerol 3-phosphate -> CMP + H+ + Phosphatidylglycerophosphate (12-methyl-tetradecanoyl, anteiso-C15) | cytosol | 2.7.8.5 | SEVCU045_RS07440 or pgsA | -
G3PATAI17: anteisoheptadecanoyl-glycerol-3-phosphate O-acyltransferase | fa12coa,Anteiso-C17:0 CoA Anteisoheptadecanoyl-CoA + Glycerol 3-phosphate -> 1-anteisoheptadecanoyl-sn-glycerol 3-phosphate (14-methyl-hexadecanoyl, anteiso-C17) + CoA | cytosol | 2.3.1.15 | plsY or (SEVCU045_RS07180 and SEVCU045_RS07785) | -
ACOAAGPATAI17: anteisoheptadecanoyl-1-acylglycerol-3-phosphate O-acyltransferase | 1-anteisoheptadecanoyl-sn-glycerol 3-phosphate (14-methyl-hexadecanoyl, anteiso-C17) + fa12coa,Anteiso-C17:0 CoA Anteisoheptadecanoyl-CoA -> CoA + 1,2-dianteisoheptadecanoyl-sn-glycerol 3-phosphate (14-methyl-hexadecanoyl, anteiso-C17) | cytosol | 2.3.1.51 | SEVCU045_RS08905 or EQW00_RS05675 | -
DASYNAI17: anteisoheptadecanoyl-phosphatidate cytidylyltransferase | CTP + H+ + 1,2-dianteisoheptadecanoyl-sn-glycerol 3-phosphate (14-methyl-hexadecanoyl, anteiso-C17) -> CDP-1,2-dianteisoheptadecanoylglycerol (14-methyl-hexadecanoyl, anteiso-C17) + Diphosphate | cytosol | 2.7.7.41 | EQW00_RS07940 or SEVCU045_RS07330 | -
PGSAAI17: anteisoheptadecanoyl-CDPdiacylglycerolsn-glycerol-3-phosphate 3-phosphatidyltransferase | CDP-1,2-dianteisoheptadecanoylglycerol (14-methyl-hexadecanoyl, anteiso-C17) + Glycerol 3-phosphate -> CMP + H+ + Phosphatidylglycerophosphate (14-methyl-hexadecanoyl, anteiso-C17) | cytosol | 2.7.8.5 | SEVCU045_RS07440 or pgsA | -
PGPPAI17: anteisoheptadecanoyl-Phosphatidylglycerophosphate phosphohydrolase | H2O + Phosphatidylglycerophosphate (14-methyl-hexadecanoyl, anteiso-C17) -> Phosphatidylglycerol (14-methyl-hexadecanoyl, anteiso-C17) + phosphate | cytosol | 3.1.3.27 | - | -
PSSAAI17: anteisoheptadecanoyl-CDPdiacylglycerol-serine O-phosphatidyltransferase | CDP-1,2-dianteisoheptadecanoylglycerol (14-methyl-hexadecanoyl, anteiso-C17) + L-serine -> CMP + H+ + Phosphatidylserine (14-methyl-hexadecanoyl, anteiso-C17) | cytosol | 2.7.8.8 | - | -
PSDAI17: anteisoheptadecanoyl-phosphatidylserine decarboxylase | H+ + Phosphatidylserine (14-methyl-hexadecanoyl, anteiso-C17) -> CO2 + Phosphatidylethanolamine (14-methyl-hexadecanoyl, anteiso-C17) | cytosol | 4.1.1.65 | - | -
PAAI17P: anteisoheptadecanoyl-phosphatidic acid phosphatase | H2O + 1,2-dianteisoheptadecanoyl-sn-glycerol 3-phosphate (14-methyl-hexadecanoyl, anteiso-C17) -> 1,2-Dianteisoheptadecanoyl-sn-glycerol + phosphate | cytosol | 3.1.3.4 | - | -
AIHDUDPMG: anteisoheptadecanoyl-UDP-glucosyltransferase (monoglucosyl) | 1,2-Dianteisoheptadecanoyl-sn-glycerol + UDPglucose <-> H+ + Monoglucosyl-1,2 dianteisoheptadecanoylglycerol + UDP | cytosol | - | SEVCU045_RS10995 | -
AIHDUPDG: anteisoheptadecanoyl-UDP-glucosyltransferase (diglucosyl) | Monoglucosyl-1,2 dianteisoheptadecanoylglycerol + UDPglucose <-> Diglucosyl-1,2 dianteisoheptadecanoylglycerol + H+ + UDP | cytosol | - | SEVCU045_RS10995 | -
IAHDGK: anteisoheptadecanoyl-Diacylglycerol kinase | 1,2-Dianteisoheptadecanoyl-sn-glycerol + ATP -> ADP + H+ + 1,2-dianteisoheptadecanoyl-sn-glycerol 3-phosphate (14-methyl-hexadecanoyl, anteiso-C17) | cytosol | 2.7.1.107 | SEVCU045_RS03985 or EQW00_RS06400 or WP_001830377.1 | -
G3PATI14: isotetradecanoyl-glycerol-3-phosphate O-acyltransferase | Glycerol 3-phosphate + H+ + fa1coa,Iso-C14:0 CoA Isotetradecanoyl-CoA -> 1-isotetradecanoyl-sn-glycerol 3-phosphate (12-methyl-tridecanoyl, iso-C14) + CoA | cytosol | 2.3.1.15 | plsY or (SEVCU045_RS07785 and SEVCU045_RS07180) | -
ACOAAGPATI14: isotetradecanoyl-1-acylglycerol-3-phosphate O-acyltransferase | 1-isotetradecanoyl-sn-glycerol 3-phosphate (12-methyl-tridecanoyl, iso-C14) + fa1coa,Iso-C14:0 CoA Isotetradecanoyl-CoA -> CoA + H+ + 1,2-diisotetradecanoyl-sn-glycerol 3-phosphate (12-methyl-tridecanoyl, iso-C14) | cytosol | 2.3.1.51 | SEVCU045_RS08905 or EQW00_RS05675 | -
DASYNI14: isotetradecanoyl-phosphatidate cytidylyltransferase | CTP + H+ + 1,2-diisotetradecanoyl-sn-glycerol 3-phosphate (12-methyl-tridecanoyl, iso-C14) -> CDP-1,2-diisotetradecanoylglycerol (12-methyl-tridecanoyl, iso-C14) + Diphosphate | cytosol | 2.7.7.41 | EQW00_RS07940 or SEVCU045_RS07330 | -
PGSAI14: isotetradecanoyl-CDPdiacylglycerolsn-glycerol-3-phosphate 3-phosphatidyltransferase | CDP-1,2-diisotetradecanoylglycerol (12-methyl-tridecanoyl, iso-C14) + Glycerol 3-phosphate -> CMP + H+ + Phosphatidylglycerophosphate (12-methyltridecanoyl, iso-C14) | cytosol | 2.7.8.5 | pgsA or SEVCU045_RS07440 | -
G3PATI15: isopentadecanoyl-glycerol-3-phosphate O-acyltransferase | Glycerol 3-phosphate + H+ + fa3coa,Iso-C15:0 CoA Isopentadecanoyl-CoA -> 1-isopentadecanoyl-sn-glycerol 3-phosphate (13-methyl-tetradecanoyl, iso-C15) + CoA | cytosol | 2.3.1.15 | plsY or (SEVCU045_RS07785 and SEVCU045_RS07180) | -
ACOAAGPATI15: isopentadecanoyl-1-acylglycerol-3-phosphate O-acyltransferase | 1-isopentadecanoyl-sn-glycerol 3-phosphate (13-methyl-tetradecanoyl, iso-C15) + fa3coa,Iso-C15:0 CoA Isopentadecanoyl-CoA -> CoA + H+ + 1,2-diisopentadecanoyl-sn-glycerol 3-phosphate (13-methyl-tetradecanoyl, iso-C15) | cytosol | 2.3.1.51 | SEVCU045_RS08905 or EQW00_RS05675 | -
DASYNI15: isopentadecanoyl-phosphatidate cytidylyltransferase | CTP + H+ + 1,2-diisopentadecanoyl-sn-glycerol 3-phosphate (13-methyl-tetradecanoyl, iso-C15) -> CDP-1,2-diisopentadecanoylglycerol (13-methyl-tetradecanoyl, iso-C15) + Diphosphate | cytosol | 2.7.7.41 | SEVCU045_RS07330 or EQW00_RS07940 | -